One subsystem of Generic genome-scale metabolic model of Homo sapiens (QuantitativeBiology/ai-hackathon-humangem), a genome-scale metabolic model of Homo sapiens: 17 reactions and 21 genes.

1. Kynurenine-Oxoglutarate Transaminase, EC 2.6.1.7
   AKG + kynurenine → 4-hydroxy-2-quinolinecarboxylic acid + glutamate + H2O  (mitochondria)
   Genes: AADAT or KYAT3
   Evidence: PMID 10756023

2. Kynurenine-Oxoglutarate Transaminase, EC 2.6.1.7
   3-hydroxy-L-kynurenine + AKG ⇌ glutamate + H2O + xanthurenate  (mitochondria)
   Genes: AADAT
   Evidence: PMID 10559215, 8908429

3. Alcohol Dehydrogenase, EC 1.1.1.1
   5-hydroxytryptophol + NADP+ ⇌ 5-hydroxyindoleacetaldehyde + H+ + NADPH  (mitochondria)
   Genes: ADHFE1
   Evidence: PMID 10336614

4. 5-Hydroxyindoleacetaldehyde:NAD+ Oxidoreductase, Mitochondrial, EC 1.2.1.88
   5-hydroxyindoleacetaldehyde + H2O + NAD+ → 5-hydroxyindoleacetate + 2 H+ + NADH  (mitochondria)
   Genes: ALDH2 or ALDH1B1
   Evidence: PMID 11306106

5. tryptase (melatonin), EC 3.4.21.59
   H2O + melatonin ⇌ 6-hydroxymelatonin + 2 H+  (cytosol)
   Evidence: PMID 12044950

6. glutathione transferase (melatonin), EC 2.5.1.18
   4 H+ + 3 melatonin + 4 O2- → 3 formyl-N-acetyl-5-methoxykynurenamine + 2 H2O  (cytosol)
   Evidence: PMID 12044950

7. Glutathione Transferase, EC 2.5.1.18
   3-hydroxykynurenine-O-beta-D-glucoside + GSH ⇌ glutathionyl-3-hydroxykynurenine glucoside + H2O  (mitochondria)
   Genes: MGST1 or GSTZ1 or GSTK1
   Evidence: PMID 10409626

8. (S)-3-hydroxybutanoyl-CoA hydro-lyase, EC 4.2.1.17
   crotonyl-CoA + H2O → (S)-3-hydroxybutyryl-CoA  (mitochondria)
   Genes: ECHS1
   Evidence: PMID 1735445, 8012501, 8188243, 13295248

9. (S)-3-Hydroxybutanoyl-CoA:NAD+ oxidoreductase, EC 1.1.1.35, 1.1.1.211
   (S)-3-hydroxybutyryl-CoA + NAD+ → acetoacetyl-CoA + H+ + NADH  (mitochondria)
   Genes: HSD17B10 and HADHA and HADH
   Evidence: PMID 10231530, 10329704, 1651711, 1735445, 6773478, 7150615, 8188243, 8687463, 9553139, 8687463, 10231530

10. acetyl-CoA:acetyl-CoA C-acetyltransferase, EC 2.3.1.9
   acetoacetyl-CoA + CoA ⇌ 2 acetyl-CoA  (mitochondria)
   Genes: ACAT1
   Evidence: PMID 10064897, 10806397, 1121274, 11330060, 15733928, 1679347, 16927236, 17236799, 1735445, 1979337, 3194209, 6131897, 6378901, 7911016, 8241273, 3709573

11. peptidyl-dipeptidase A (melatonin), EC 3.4.15.1
   H2O + melatonin ⇌ H+ + melatonin radical  (cytosol)
   Evidence: PMID 12044950

12. melatonin radical to cyclic-3-hydroxymelatonin conversion
   melatonin radical → cyclic-3-hydroxymelatonin + H+  (cytosol)
   Evidence: PMID 12044950

13. 2-amino-3-carboxymuconate semialdehyde to quinolinate conversion
   2-amino-3-carboxymuconate semialdehyde → H+ + H2O + quinolinate  (cytosol)

14. dopa decarboxylase (3-hydroxy-L-kynurenine), EC 4.1.1.28
   3-hydroxy-L-kynurenine + H+ → 3-hydroxykynurenamine + CO2  (cytosol)
   Genes: DDC

15. 3-Hydroxykynurenamine:oxygen oxidoreductase(deaminating)(flavin-containing), EC 1.4.3.4
   3-hydroxykynurenamine + O2 → 4,8-dihydroxyquinoline + H+ + H2O2 + NH3  (cytosol)
   Genes: MAOB or MAOA

16. Indole-3-acetaldehyde:NAD+ oxidoreductase, EC 1.2.1.4, 1.2.1.5
   H2O + indole-3-acetaldehyde + NAD+ → 2 H+ + indoleacetate + NADH  (mitochondria)
   Genes: ALDH2 or ALDH1B1 or ALDH7A1

17. unspecific monooxygenase (melatonin), EC 1.14.14.1
   H+ + melatonin + NADPH + O2 → 6-hydroxymelatonin + H2O + NADP+  (cytosol)
   Genes: CYP1B1 or CYP1A1 or CYP1A2 or CYP2C19

Genes: ALDH2, ALDH1B1, AADAT, KYAT3, ADHFE1, MGST1, GSTZ1, GSTK1, ECHS1, HSD17B10, HADHA, HADH, ACAT1, DDC, MAOB, MAOA, ALDH7A1, CYP1B1, CYP1A1, CYP1A2, CYP2C19

Subsystem: Tryptophan metabolism